One subsystem of 2025-01-08_Scott_draft-model-from-KBase-MSP-gapfilled (C-CoMP-STC/GEM-mit1002), a genome-scale metabolic model of an organism or community that the file does not name: 8 reactions and 2 genes.
The model file names no subsystems; reactions are grouped by the subsystem or pathway that their identifiers have in BiGG, VMH, KEGG or MetaCyc, so a group may be only a fragment of its pathway.

1. 1-Deoxy-D-xylulose-5-phosphate isomeroreductase, EC 1.1.1.267
   NADP + 2-C-methyl-D-erythritol4-phosphate ⇌ NADPH + H+ + 1-deoxy-D-xylulose5-phosphate  (cytosol)
   Genes: 984_gene

2. (R)-Mevalonate:NADP+ oxidoreductase (CoA acylating), EC 1.1.1.34
   2 NADPH + 2 H+ + HMG-CoA → Mevalonic acid + 2 NADP + CoA  (cytosol)

3. (E)-4-hydroxy-3-methylbut-2-en-1-yl-diphosphate:oxidized ferredoxinoxidoreductase (hydrating), EC 1.17.7.1
   2-C-methyl-D-erythritol2-4-cyclodiphosphate + 2 H+ + 2 Reducedferredoxin → 1-Hydroxy-2-methyl-2-butenyl 4-diphosphate + H2O + 2 Oxidizedferredoxin  (cytosol)

4. isopentenyl phosphate kinase, EC 2.7.4.-, 2.7.4.26
   ATP + H+ + Isopentenyl phosphate → ADP + Isopentenyldiphosphate  (cytosol)

5. Geranyl-diphosphate:isopentenyl-diphosphate geranyltrans-transferase, EC 2.5.1.10
   Isopentenyldiphosphate + Geranyldiphosphate → PPi + H+ + Farnesyldiphosphate  (cytosol)
   Genes: 2602_gene

6. (2E,6E)-farnesyl-diphosphate:isopentenyl-diphosphate farnesyltranstransferase (adding 5 isopentenyl units), EC 2.5.1.90
   5 Isopentenyldiphosphate + Farnesyldiphosphate → 5 PPi + 5 H+ + Farnesylfarnesylgeraniol  (cytosol)

7. Isopentenyl-diphosphate delta3-delta2-isomerase, EC 5.3.3.2
   Isopentenyldiphosphate → DMAPP  (cytosol)

8. Dimethylallyl-diphosphate:isopentenyl-diphosphate, EC 2.5.1.1
   Isopentenyldiphosphate + DMAPP → PPi + H+ + Geranyldiphosphate  (cytosol)

Genes: 984_gene, 2602_gene

Subsystem: Terpenoid backbone biosynthesis